AGORA2 Escherichia coli MS 107 1: Heme synthesis
Organism: Escherichia coli MS 107 1
9 reactions and 10 genes.

1. Ferrochelatase, Cytosol (FCLTc)
   Fe2+ + Protoporphyrin -> 2 proton + Protoheme  (cytosol)
   Genes: HMPREF9345_RS15135

2. Heme O synthase (HEMEOS), EC 2.5.1.-
   Farnesyl diphosphate + Water + Protoheme -> Heme O + Diphosphate  (cytosol)
   Genes: HMPREF9345_RS08250

3. glutamate-1-semialdehyde aminotransferase (G1SAT), EC 5.4.3.8
   L-Glutamate 1-semialdehyde <-> 5-Amino-4-oxopentanoate  (cytosol)
   Genes: HMPREF9345_RS17390

4. Porphobilinogen Synthase (PPBNGS), EC 4.2.1.24
   2 5-Amino-4-oxopentanoate -> 2 Water + proton + Porphobilinogen  (cytosol)
   Genes: HMPREF9345_RS07970

5. Hydroxymethylbilane Synthase (HMBS), EC 2.5.1.61, 4.3.1.8
   Water + 4 Porphobilinogen -> Hydroxymethylbilane + 4 Ammonium  (cytosol)
   Genes: HMPREF9345_RS06185

6. Uroporphyrinogen-Iii Synthase (UPP3S), EC 4.2.1.75
   Hydroxymethylbilane -> Water + Uroporphyrinogen III  (cytosol)
   Genes: HMPREF9345_RS06180 or (HMPREF9345_RS13160 or WP_001275873.1)

7. Uroporphyrinogen Decarboxylase (Uroporphyrinogen Iii) (UPPDC1), EC 4.1.1.37
   4 proton + Uroporphyrinogen III -> 4 Carbon dioxide + Coproporphyrinogen III  (cytosol)
   Genes: HMPREF9345_RS01585

8. Coproporphyrinogen Oxidase (O2 Required) (CPPPGO), EC 1.3.3.3
   Coproporphyrinogen III + 2 proton + O2 -> 2 Carbon dioxide + 2 Water + Protoporphyrinogen IX  (cytosol)
   Genes: HMPREF9345_RS12295

9. uroporphyrinogen decarboxylase (uroporphyrinogen I) (UPPDC2b), EC 4.1.1.37
   UroporphyrinogenI + 4 proton -> 4 Carbon dioxide + Coproporphyrinogen I  (cytosol)
   Genes: HMPREF9345_RS01585